GCA_030296915.1 (dienerlab/2026_strain_course): bile acids deconjugation
Organism: an organism or community that the file does not name
6 reactions and 2 genes.

1. Taurocholate amidohydrolase, EC 3.5.1.74
   H2O + Taurocholate → Taurine + Cholate  (extracellular space)
   Genes: AP028031_1_1136 or AP028031_1_1260
   KEGG R02797; MetaNetX MNXR107729

2. Glycochenodeoxycholate amidohydrolase, EC 3.5.1.24
   H2O + Glycochenodeoxycholate → Glycine + Chenodiol  (extracellular space)
   Genes: AP028031_1_1136 or AP028031_1_1260
   KEGG R03975; MetaNetX MNXR108562

3. chenodeoxycholoyltaurine amidohydrolase, EC 3.5.1.74
   H2O + Taurochenodeoxycholate → Taurine + Chenodiol  (extracellular space)
   Genes: AP028031_1_1136 or AP028031_1_1260
   KEGG R03977; MetaNetX MNXR108563

4. Glycodeoxycholate amidohydrolase, EC 3.5.1.24
   H2O + Glycodeoxycholate ⇌ Glycine + Deoxycholate  (cytosol)
   Genes: AP028031_1_1136 or AP028031_1_1260
   KEGG R04486; MetaNetX MNXR108918

5. Taurodeoxycholate amidohydrolase, EC 3.5.1.24
   H2O + Taurodeoxycholate ⇌ Taurine + Deoxycholate  (cytosol)
   Genes: AP028031_1_1136 or AP028031_1_1260
   KEGG R04487; MetaNetX MNXR108919

6. Glycocholate amidohydrolase, EC 3.5.1.24
   H2O + Glycocholate → Cholate + Glycine  (extracellular space)
   Genes: AP028031_1_1136 or AP028031_1_1260
   KEGG R05835; MetaNetX MNXR109872

Genes: AP028031_1_1136, AP028031_1_1260